Transport reactions in Homo sapiens (part 21 of 22)
Subsystem of blankName (saracardoso/Metabolic_Models), a genome-scale metabolic model of Homo sapiens. It holds 4034 reactions and 586 genes.

3722. MAR08932
   HCO3- [cytosol] + prostaglandin D2 [extracellular] -> HCO3- [extracellular] + prostaglandin D2 [cytosol]
   Genes: SLCO2A1
   MetaNetX MNXR103198

3723. MAR09178
   etiocholanolone [cytosol] <-> etiocholanolone [extracellular]

3724. MAR09180
   D-ornithine [cytosol] -> D-ornithine [extracellular] Closed in the default model.

3725. Transport of Ornithine, Extracellular Space (MAR11844)
   D-ornithine [cytosol] + H+ [extracellular] <-> D-ornithine [extracellular] + H+ [cytosol]
   Evidence: PMID 12807890

3726. MAR09195
   creatinine [cytosol] <-> creatinine [extracellular]
   Genes: SLC22A2

3727. MAR09619
   creatinine [extracellular] + H+ [extracellular] -> creatinine [cytosol] + H+ [cytosol]
   Genes: SLC47A1 or SLC47A2 Closed in the default model.

3728. MAR09649
   coproporphyrin I [cytosol] <-> coproporphyrin I [extracellular]

3729. Transport by OATP1B Carriers into Extracellular Space (MAR11797)
   coproporphyrin I [extracellular] + HCO3- [cytosol] -> coproporphyrin I [cytosol] + HCO3- [extracellular]
   Genes: SLCO1B3 or SLCO1B1
   Evidence: PMID 26383540 Closed in the default model.

3730. Transport by Atb Binding Cassette Transporter ABCc2 into Extracellular Space (MAR11776), EC 3.6.3.44
   ATP [cytosol] + coproporphyrin I [cytosol] + H2O [cytosol] -> ADP [cytosol] + coproporphyrin I [extracellular] + H+ [cytosol] + Pi [cytosol]
   Genes: ABCC2
   Evidence: PMID 19656454 Closed in the default model.

3731. MAR09650
   coproporphyrin III [cytosol] <-> coproporphyrin III [extracellular]

3732. Transport by OATP1B Carriers into Extracellular Space (MAR11798), EC 3.6.3.44
   coproporphyrin III [extracellular] + HCO3- [cytosol] -> coproporphyrin III [cytosol] + HCO3- [extracellular]
   Genes: SLCO1B3 or SLCO1B1 or SLCO2B1
   Evidence: PMID 26383540 Closed in the default model.

3733. Transport by Atb Binding Cassette Transporter ABCc2 into Extracellular Space (MAR11799)
   ATP [cytosol] + coproporphyrin III [cytosol] + H2O [cytosol] -> ADP [cytosol] + coproporphyrin III [extracellular] + H+ [cytosol] + Pi [cytosol]
   Genes: ABCC2 or ABCB6
   Evidence: PMID 19656454, 25573285 Closed in the default model.

3734. MAR02116
   vitamin D3 [cytosol] + H+ [inner mitochondria] -> H+ [mitochondria] + vitamin D3 [mitochondria]
   Genes: FOSL1 Closed in the default model.

3735. Vitamin D3 Transport from Mitochondria (MAR01822)
   vitamin D3 [mitochondria] -> vitamin D3 [cytosol]
   MetaNetX MNXR105203 Closed in the default model.

3736. Vitamin D3 Transport in Mitochondria (MAR01823)
   vitamin D3 [cytosol] -> vitamin D3 [mitochondria]
   MetaNetX MNXR105203 Closed in the default model.

3737. MAR02127
   calcitriol [cytosol] <-> calcitriol [mitochondria]

3738. MAR02141, EC 1.14.13.126
   calcitriol + H+ + NADPH + O2 -> calcitetrol + H2O + NADP+  (mitochondria)
   Genes: CYP24A1
   KEGG R09515

3739. MAR04743
   5-aminolevulinate [cytosol] <-> 5-aminolevulinate [mitochondria]
   Rhea 64819, 64816; MetaNetX MNXR95062

3740. MAR06332
   ATP [mitochondria] + dADP [cytosol] -> ATP [cytosol] + dADP [mitochondria]
   Genes: SLC25A19
   Evidence: PMID 14598172
   MetaNetX MNXR97631

3741. MAR07804
   dADP [mitochondria] + dCDP [cytosol] <-> dADP [cytosol] + dCDP [mitochondria]
   Genes: SLC25A19
   MetaNetX MNXR97628

3742. MAR06335
   ADP [mitochondria] + dADP [cytosol] -> ADP [cytosol] + dADP [mitochondria]
   Genes: SLC25A19
   Evidence: PMID 14598172
   MetaNetX MNXR97630

3743. MAR07806
   dADP [mitochondria] + dGDP [cytosol] <-> dADP [cytosol] + dGDP [mitochondria]
   Genes: SLC25A19
   MetaNetX MNXR97629

3744. MAR07812
   dADP [cytosol] + dUDP [mitochondria] <-> dADP [mitochondria] + dUDP [cytosol]
   Genes: SLC25A19
   MetaNetX MNXR97634

3745. MAR07820
   dADP [cytosol] + dTDP [mitochondria] <-> dADP [mitochondria] + dTDP [cytosol]
   Genes: SLC25A19
   MetaNetX MNXR97642

3746. MAR07831
   dADP [mitochondria] + dUTP [cytosol] -> dADP [cytosol] + dUTP [mitochondria]
   Genes: SLC25A19
   MetaNetX MNXR97653

3747. MAR07838
   dADP [mitochondria] + dTTP [cytosol] -> dADP [cytosol] + dTTP [mitochondria]
   Genes: SLC25A19
   MetaNetX MNXR97662

3748. MAR07844
   dADP [mitochondria] + dCTP [cytosol] -> dADP [cytosol] + dCTP [mitochondria]
   Genes: SLC25A19
   MetaNetX MNXR97667

3749. MAR07847
   dADP [mitochondria] + dGTP [cytosol] -> dADP [cytosol] + dGTP [mitochondria]
   Genes: SLC25A19
   MetaNetX MNXR97672

3750. MAR07854
   dADP [mitochondria] + dATP [cytosol] -> dADP [cytosol] + dATP [mitochondria]
   Genes: SLC25A19
   MetaNetX MNXR97175

3751. MAR07808
   dTDP [cytosol] + dUDP [mitochondria] <-> dTDP [mitochondria] + dUDP [cytosol]
   Genes: SLC25A19
   MetaNetX MNXR97632

3752. MAR07818
   dGDP [cytosol] + dTDP [mitochondria] <-> dGDP [mitochondria] + dTDP [cytosol]
   Genes: SLC25A19
   MetaNetX MNXR97641

3753. MAR07810
   dGDP [cytosol] + dUDP [mitochondria] <-> dGDP [mitochondria] + dUDP [cytosol]
   Genes: SLC25A19
   MetaNetX MNXR97633

3754. MAR07824
   dCDP [mitochondria] + dGDP [cytosol] <-> dCDP [cytosol] + dGDP [mitochondria]
   Genes: SLC25A19
   MetaNetX MNXR97644

3755. MAR07814
   dCDP [cytosol] + dUDP [mitochondria] <-> dCDP [mitochondria] + dUDP [cytosol]
   Genes: SLC25A19
   MetaNetX MNXR97635

3756. MAR07822
   dCDP [cytosol] + dTDP [mitochondria] <-> dCDP [mitochondria] + dTDP [cytosol]
   Genes: SLC25A19
   MetaNetX MNXR97643

3757. MAR07830
   dATP [cytosol] + dCDP [mitochondria] -> dATP [mitochondria] + dCDP [cytosol]
   Genes: SLC25A19
   MetaNetX MNXR97652

3758. MAR07825
   ADP [mitochondria] + dCDP [cytosol] -> ADP [cytosol] + dCDP [mitochondria]
   Genes: SLC25A19
   MetaNetX MNXR97646

3759. MAR07832
   dCDP [mitochondria] + dUTP [cytosol] -> dCDP [cytosol] + dUTP [mitochondria]
   Genes: SLC25A19
   MetaNetX MNXR97654

3760. MAR07826
   ATP [mitochondria] + dCDP [cytosol] -> ATP [cytosol] + dCDP [mitochondria]
   Genes: SLC25A19
   MetaNetX MNXR97647

3761. MAR07840
   dCDP [mitochondria] + dTTP [cytosol] -> dCDP [cytosol] + dTTP [mitochondria]
   Genes: SLC25A19
   MetaNetX MNXR97664

3762. MAR07841
   dCDP [mitochondria] + dCTP [cytosol] -> dCDP [cytosol] + dCTP [mitochondria]
   Genes: SLC25A19
   MetaNetX MNXR97204

3763. MAR07852
   dCDP [mitochondria] + dGTP [cytosol] -> dCDP [cytosol] + dGTP [mitochondria]
   Genes: SLC25A19
   MetaNetX MNXR97676

3764. MAR07815
   ATP [mitochondria] + dTDP [cytosol] -> ATP [cytosol] + dTDP [mitochondria]
   Genes: SLC25A19
   MetaNetX MNXR97639

3765. MAR07827
   dTDP [mitochondria] + dUTP [cytosol] -> dTDP [cytosol] + dUTP [mitochondria]
   Genes: SLC25A19
   MetaNetX MNXR97649

3766. MAR07816
   ADP [mitochondria] + dTDP [cytosol] -> ADP [cytosol] + dTDP [mitochondria]
   Genes: SLC25A19
   MetaNetX MNXR97640

3767. MAR07836
   dTDP [mitochondria] + dTTP [cytosol] -> dTDP [cytosol] + dTTP [mitochondria]
   Genes: SLC25A19
   MetaNetX MNXR97660

3768. MAR07856
   dTDP [cytosol] -> dTDP [nucleus]
   MetaNetX MNXR97803 Closed in the default model.

3769. MAR07848
   dATP [cytosol] + dTDP [mitochondria] -> dATP [mitochondria] + dTDP [cytosol]
   Genes: SLC25A19
   MetaNetX MNXR97673

3770. MAR07850
   dGTP [cytosol] + dTDP [mitochondria] -> dGTP [mitochondria] + dTDP [cytosol]
   Genes: SLC25A19
   MetaNetX MNXR97675

3771. MAR06334
   ATP [mitochondria] + dUDP [cytosol] -> ATP [cytosol] + dUDP [mitochondria]
   Genes: SLC25A19
   Evidence: PMID 14598172
   MetaNetX MNXR97637

3772. MAR07828
   dUDP [mitochondria] + dUTP [cytosol] -> dUDP [cytosol] + dUTP [mitochondria]
   Genes: SLC25A19
   MetaNetX MNXR97650

3773. MAR06337
   ADP [mitochondria] + dUDP [cytosol] -> ADP [cytosol] + dUDP [mitochondria]
   Genes: SLC25A19
   Evidence: PMID 14598172
   MetaNetX MNXR97636

3774. MAR07835
   dTTP [cytosol] + dUDP [mitochondria] -> dTTP [mitochondria] + dUDP [cytosol]
   Genes: SLC25A19
   MetaNetX MNXR97659

3775. MAR07858
   dUDP [cytosol] <-> dUDP [nucleus]
   MetaNetX MNXR97812

3776. MAR07839
   dATP [cytosol] + dUDP [mitochondria] -> dATP [mitochondria] + dUDP [cytosol]
   Genes: SLC25A19
   MetaNetX MNXR97663

3777. MAR07842
   dCTP [cytosol] + dUDP [mitochondria] -> dCTP [mitochondria] + dUDP [cytosol]
   Genes: SLC25A19
   MetaNetX MNXR97665

3778. MAR07849
   dGTP [cytosol] + dUDP [mitochondria] -> dGTP [mitochondria] + dUDP [cytosol]
   Genes: SLC25A19
   MetaNetX MNXR97674

3779. MAR07829
   dGDP [mitochondria] + dUTP [cytosol] -> dGDP [cytosol] + dUTP [mitochondria]
   Genes: SLC25A19
   MetaNetX MNXR97651

3780. MAR06333
   ATP [mitochondria] + dGDP [cytosol] -> ATP [cytosol] + dGDP [mitochondria]
   Genes: SLC25A19
   Evidence: PMID 14598172
   MetaNetX MNXR97648

3781. MAR07837
   dGDP [mitochondria] + dTTP [cytosol] -> dGDP [cytosol] + dTTP [mitochondria]
   Genes: SLC25A19
   MetaNetX MNXR97661

3782. MAR06336
   ADP [mitochondria] + dGDP [cytosol] -> ADP [cytosol] + dGDP [mitochondria]
   Genes: SLC25A19
   Evidence: PMID 14598172
   MetaNetX MNXR106294

3783. MAR07843
   dCTP [cytosol] + dGDP [mitochondria] -> dCTP [mitochondria] + dGDP [cytosol]
   Genes: SLC25A19
   MetaNetX MNXR97666

3784. MAR07851
   dGDP [mitochondria] + dGTP [cytosol] -> dGDP [cytosol] + dGTP [mitochondria]
   Genes: SLC25A19
   MetaNetX MNXR97327

3785. MAR07853
   dATP [cytosol] + dGDP [mitochondria] -> dATP [mitochondria] + dGDP [cytosol]
   Genes: SLC25A19
   MetaNetX MNXR97677

3786. MAR09179
   D-ornithine [cytosol] -> D-ornithine [peroxisome] Closed in the default model.

3787. Transport of Ornithine, Peroxisomal (MAR11843)
   D-ornithine [peroxisome] + H+ [cytosol] <-> D-ornithine [cytosol] + H+ [peroxisome]
   Evidence: PMID 12807890

3788. MAR05424
   N-acetylneuraminate [cytosol] <-> N-acetylneuraminate [nucleus]
   Rhea 28994, 28991; MetaNetX MNXR95292

3789. MAR08828
   PI pool [cytosol] <-> PI pool [nucleus]
   MetaNetX MNXR102336

3790. MAR08894
   GMP [cytosol] -> GMP [nucleus]
   MetaNetX MNXR100386 Closed in the default model.

3791. MAR07196
   H+ [cytosol] + N-acetylneuraminate [cytosol] <-> H+ [lysosome] + N-acetylneuraminate [lysosome]
   Genes: SLC17A5
   Rhea 28990, 28987; MetaNetX MNXR95291

3792. MAR07727
   GMP [cytosol] <-> GMP [lysosome]

3793. MAR07331
   GMP [cytosol] <-> GMP [Golgi apparatus]
   MetaNetX MNXR100386

3794. MAR07733
   GDP-L-fucose [cytosol] + GMP [Golgi apparatus] <-> GDP-L-fucose [Golgi apparatus] + GMP [cytosol]
   Genes: SLC35C1
   MetaNetX MNXR100089

3795. MAR01672
   7alpha-hydroxycholest-4-en-3-one [cytosol] <-> 7alpha-hydroxycholest-4-en-3-one [endoplasmic reticulum]
   Evidence: PMID 12543708
   MetaNetX MNXR105234

3796. Active Transport (MAR02297)
   7alpha-hydroxycholest-4-en-3-one [endoplasmic reticulum] + ATP [endoplasmic reticulum] + H2O [endoplasmic reticulum] -> 7alpha-hydroxycholest-4-en-3-one [cytosol] + ADP [endoplasmic reticulum] + H+ [endoplasmic reticulum] + Pi [endoplasmic reticulum]
   Evidence: PMID 12543708
   MetaNetX MNXR105427 Closed in the default model.

3797. Transport of 7Alpha-Hydroxycholest-4-En-3-One, Active Transport (MAR11383)
   7alpha-hydroxycholest-4-en-3-one [cytosol] + ATP [cytosol] + H2O [cytosol] -> ADP [cytosol] + H+ [cytosol] + Pi [cytosol] + 7alpha-hydroxycholest-4-en-3-one [extracellular]
   Genes: ABCB11 or ABCC3 or ABCC11
   Evidence: PMID 19498215 Closed in the default model.

3798. Transport of 7Alpha-Hydroxycholest-4-En-3-One, Sodium Symport (MAR11384)
   7alpha-hydroxycholest-4-en-3-one [cytosol] + Na+ [cytosol] <-> Na+ [extracellular] + 7alpha-hydroxycholest-4-en-3-one [extracellular]
   Genes: SLC10A1
   Evidence: PMID 19498215

3799. MAR05203
   apoB100 [cytosol] -> apoB100 [endoplasmic reticulum]
   Evidence: PMID 12006608 Closed in the default model.

3800. MAR05211
   apoE [cytosol] -> apoE [endoplasmic reticulum]
   Evidence: PMID 12006608 Closed in the default model.

3801. MAR09177
   etiocholanolone [cytosol] <-> etiocholanolone [endoplasmic reticulum]

3802. Transport of 3Alpha-Hydroxy-5Beta-Androstan-17-One, Endoplasmatic Reticulum (MAR11853)
   ATP [cytosol] + etiocholanolone [endoplasmic reticulum] + H2O [cytosol] -> ADP [cytosol] + etiocholanolone [cytosol] + H+ [cytosol] + Pi [cytosol]
   Evidence: PMID 15290871 Closed in the default model.

3803. Transport of 3Alpha-Hydroxy-5Beta-Androstan-17-One, Extracellular (MAR11759)
   ATP [cytosol] + etiocholanolone [cytosol] + H2O [cytosol] -> ADP [cytosol] + etiocholanolone [extracellular] + H+ [cytosol] + Pi [cytosol]
   Genes: ABCB1
   Evidence: PMID 15290871

3804. Transport of Pristanoyl Coenzyme A, Peroxisomal (MAR01647)
   Pristanoyl Coenzyme A [peroxisome] <-> Pristanoyl Coenzyme A [cytosol]
   MetaNetX MNXR103184

3805. Transport of Pristanoylcoa from Cytosol to Peroxisomes. (MAR06775)
   ATP [cytosol] + H2O [cytosol] + Pristanoyl Coenzyme A [cytosol] -> ADP [cytosol] + H+ [cytosol] + Pi [cytosol] + Pristanoyl Coenzyme A [peroxisome]
   Genes: ABCD3
   Evidence: PMID 11356164
   MetaNetX MNXR103183

3806. Phosphatidylserine Flippase (MAR01661)
   ATP [cytosol] + H2O [cytosol] + PS-LD pool [extracellular] -> ADP [cytosol] + H+ [cytosol] + Pi [cytosol] + PS-LD pool [cytosol]
   Genes: ATP8A1 or ATP10A
   Evidence: PMID 10198212, 10856717, 11353404
   MetaNetX MNXR103247

3807. Phosphatidylserine Flippase (MAR01664)
   ATP [cytosol] + H2O [cytosol] + PS-LD pool [cytosol] -> ADP [cytosol] + H+ [cytosol] + Pi [cytosol] + PS-LD pool [mitochondria]
   Genes: ATP8A1 or ATP10A
   Evidence: PMID 10198212, 10856717, 11353404
   MetaNetX MNXR103249

3808. Transport of Phosphatidylserine (MAR01669), EC 2.7.8.8
   PS-LD pool [extracellular] <-> PS-LD pool [cytosol]
   MetaNetX MNXR103316

3809. Phosphatidylserine Transport by ABCa1 (MAR09901)
   ATP [cytosol] + H2O [cytosol] + PS-LD pool [cytosol] -> ADP [cytosol] + H+ [cytosol] + Pi [cytosol] + PS-LD pool [extracellular]
   Genes: ABCA1 Closed in the default model.

3810. Cholesterol Ester Transporter (MAR01827)
   cholesterol-ester pool [extracellular] <-> cholesterol-ester pool [cytosol]
   Evidence: PMID 12840657
   MetaNetX MNXR105236

3811. Transport of Cholesterol Ester (MAR07742)
   cholesterol-ester pool [cytosol] -> cholesterol-ester pool [extracellular] Closed in the default model.

3812. Free Diffusion (MAR02225)
   HCO3- [cytosol] <-> HCO3- [mitochondria]
   Evidence: PMID 911815
   Rhea 28698, 28695; MetaNetX MNXR100484

3813. Release of B12 by SIMPle Diffusion (MAR06873)
   cobamide-coenzyme [cytosol] -> cobamide-coenzyme [extracellular]
   MetaNetX MNXR96480

3814. Transport of Adenosylcobalamin into the Intestine (MAR06884)
   cobamide-coenzyme [extracellular] -> cobamide-coenzyme [cytosol]
   Genes: CUBN and CBLIF and AMN
   Evidence: PMID 19832808

3815. Transport of Glycylproline by the Apical Pept1 Amino Acid Transporters (MAR06913)
   H+ [extracellular] + Glycylproline [extracellular] -> H+ [cytosol] + Glycylproline [cytosol]
   Genes: SLC15A1
   Evidence: PMID 7858848, 14965252, 14977407, 10330047
   MetaNetX MNXR100359 Closed in the default model.

3816. Transport of Glycylproline (MAR10486)
   Glycylproline [cytosol] <-> Glycylproline [extracellular]
   Evidence: PMID 24870542

3817. Transport of Leucylleucine by the Apical Pept1 Amino Acid Transporters (MAR07150)
   H+ [extracellular] + Leucylleucine [extracellular] -> H+ [cytosol] + Leucylleucine [cytosol]
   Genes: SLC15A1
   Evidence: PMID 7858848, 14965252, 14977407, 10330047
   MetaNetX MNXR101051 Closed in the default model.

3818. Transport of Leucylleucine, Reversible (MAR10485)
   Leucylleucine [cytosol] <-> Leucylleucine [extracellular]
   Evidence: PMID 24870542

3819. Transport of Prolylglycine by the Apical Pept1 Amino Acid Transporters (MAR07192)
   H+ [extracellular] + L-Prolinylglycine [extracellular] -> H+ [cytosol] + L-Prolinylglycine [cytosol]
   Genes: SLC15A1
   Evidence: PMID 7858848, 14965252, 14977407, 10330047
   MetaNetX MNXR103189 Closed in the default model.

3820. Transport of Prolylglycine (MAR10487)
   L-Prolinylglycine [cytosol] <-> L-Prolinylglycine [extracellular]
   Evidence: PMID 24870542

3821. Vitamin Transport by ABCa4 (MAR09903)
   ATP [cytosol] + H2O [cytosol] + retinal [extracellular] -> ADP [cytosol] + H+ [cytosol] + Pi [cytosol] + retinal [cytosol]
   Genes: ABCA4 Closed in the default model.

3822. Transport of Retinal (MAR10483)
   retinal [cytosol] <-> retinal [extracellular]
   Evidence: PMID 24870542

3823. Transport of O-Propanoylcarnitine (MAR09913)
   Na+ [cytosol] + O-propanoylcarnitine [cytosol] -> Na+ [extracellular] + O-propanoylcarnitine [extracellular]
   Genes: SLC22A5 Closed in the default model.

3824. Transport of O-Propanoylcarnitine (MAR11275)
   O-propanoylcarnitine [extracellular] <-> O-propanoylcarnitine [cytosol]

3825. Transport of O-Propanoylcarnitine, Sodium Symport (MAR10367)
   O-propanoylcarnitine [cytosol] -> O-propanoylcarnitine [extracellular] Closed in the default model.

3826. Transport of 6Z,9Z-Octadecadienoylcarnitine (MAR09914)
   (6Z,9Z)-octadecadienoylcarnitine [cytosol] + Na+ [cytosol] -> Na+ [extracellular] + (6Z,9Z)-octadecadienoylcarnitine [extracellular]
   Genes: SLC22A5 Closed in the default model.

3827. Transport of 6Z,9Z-Octadecadienoylcarnitine (MAR11272)
   (6Z,9Z)-octadecadienoylcarnitine [extracellular] <-> (6Z,9Z)-octadecadienoylcarnitine [cytosol]

3828. Transport of L-Oleoylcarnitine (MAR09915)
   Na+ [cytosol] + octadecenoylcarnitine(5) [cytosol] -> Na+ [extracellular] + octadecenoylcarnitine(5) [extracellular]
   Genes: SLC22A5 Closed in the default model.

3829. Transport of L-Oleoylcarnitine (MAR11274)
   octadecenoylcarnitine(5) [extracellular] <-> octadecenoylcarnitine(5) [cytosol]

3830. Transport of O-Octadecanoyl-R-Carnitine (MAR09916)
   Na+ [cytosol] + stearoylcarnitine [cytosol] -> Na+ [extracellular] + stearoylcarnitine [extracellular]
   Genes: SLC22A5 Closed in the default model.

3831. Transport of O-Octadecanoyl-R-Carnitine (MAR11277)
   stearoylcarnitine [extracellular] <-> stearoylcarnitine [cytosol]

3832. Transport of Palmitoleoyl-Carnitine (MAR09918)
   Na+ [cytosol] + palmitoleoyl-carnitine [cytosol] -> Na+ [extracellular] + palmitoleoyl-carnitine [extracellular]
   Genes: SLC22A5 Closed in the default model.

3833. Transport of Palmitoleoyl-Carnitine (MAR11270)
   palmitoleoyl-carnitine [extracellular] -> palmitoleoyl-carnitine [cytosol] Closed in the default model.

3834. Transport of Elaidic Carnitine, Sodium Symport (MAR09957), EC 3.1.1.4
   (9E)-octadecenoylcarnitine [cytosol] + Na+ [cytosol] <-> Na+ [extracellular] + (9E)-octadecenoylcarnitine [extracellular]

3835. Transport of Elaidic Carnitine (MAR11269)
   (9E)-octadecenoylcarnitine [extracellular] -> (9E)-octadecenoylcarnitine [cytosol] Closed in the default model.

3836. Transport of Elaidic Carnitine by Diffusion (MAR10178)
   (9E)-octadecenoylcarnitine [cytosol] -> (9E)-octadecenoylcarnitine [extracellular] Closed in the default model.

3837. Transport of Tetradecanoyl Carnitine, Sodium Symport (MAR09961), EC 3.1.1.4
   Na+ [cytosol] + tetradecenoylcarnitine(5) [cytosol] -> Na+ [extracellular] + tetradecenoylcarnitine(5) [extracellular] Closed in the default model.

3838. Transport of Tetradecanoyl Carnitine (MAR11280)
   tetradecenoylcarnitine(5) [extracellular] <-> tetradecenoylcarnitine(5) [cytosol]

3839. Transport of 12-Hydroperoxyeicosa-5, 8, 10, 14-Tetraenoate, by FATP (MAR09962), EC 3.1.1.4
   12(S)-HPETE [cytosol] + ATP [cytosol] + H2O [cytosol] -> 12(S)-HPETE [extracellular] + ADP [cytosol] + H+ [cytosol] + Pi [cytosol]
   Evidence: PMID 9831619, 5555776, 23104810 Closed in the default model.

3840. Transport of 12-Hydroperoxyeicosa-5, 8, 10, 14-Tetraenoate, by Diffusion (MAR11569)
   12(S)-HPETE [extracellular] -> 12(S)-HPETE [cytosol]
   Evidence: PMID 17494091, 17164132, 8593700

3841. Transport of 15(S)-HPETE, Active Transport (MAR09963), EC 3.1.1.4
   15(S)-HPETE [cytosol] + ATP [cytosol] + H2O [cytosol] -> ADP [cytosol] + H+ [cytosol] + Pi [cytosol] + 15(S)-HPETE [extracellular]
   Evidence: PMID 23104810 Closed in the default model.

3842. Transport of 15(S)-HPETE, Diffusion (MAR11570)
   15(S)-HPETE [extracellular] -> 15(S)-HPETE [cytosol]
   Evidence: PMID 17494091, 17164132, 8593700

3843. Transport of 5-Amino-4-Oxopentanoate, Proton Symport (MAR09985), EC 3.1.1.4
   5-aminolevulinate [cytosol] + 2 H+ [cytosol] <-> 2 H+ [extracellular] + 5-aminolevulinate [extracellular]
   Evidence: PMID 11752223

3844. 5-Aminolevulinate Transport in via Proton Symport (MAR11307)
   H+ [extracellular] + 5-aminolevulinate [extracellular] -> 5-aminolevulinate [cytosol] + H+ [cytosol]
   Evidence: PMID 21749716
   MetaNetX MNXR95061 Closed in the default model.

3845. Transport of 11, 12-EET, FATP (MAR10146)
   11,12-EET [cytosol] + ATP [cytosol] + H2O [cytosol] -> ADP [cytosol] + H+ [cytosol] + Pi [cytosol] + 11,12-EET [extracellular]
   Evidence: PMID 23104810 Closed in the default model.

3846. Transport of 11, 12-EET, Diffusion (MAR11574)
   11,12-EET [extracellular] -> 11,12-EET [cytosol]
   Evidence: PMID 17494091, 17164132, 8593700

3847. Transport of 14, 15-EET, Active Transport (MAR10147)
   14,15-EET [cytosol] + ATP [cytosol] + H2O [cytosol] -> ADP [cytosol] + H+ [cytosol] + Pi [cytosol] + 14,15-EET [extracellular]
   Evidence: PMID 9831619, 5555776, 23104810 Closed in the default model.

3848. Transport of 14, 15-EET, Diffusion (MAR11575)
   14,15-EET [extracellular] -> 14,15-EET [cytosol]
   Evidence: PMID 17494091, 17164132, 8593700

3849. Transport of 12S-HHT, FATP (MAR10154)
   12(S)-HHT [cytosol] + ATP [cytosol] + H2O [cytosol] -> ADP [cytosol] + H+ [cytosol] + Pi [cytosol] + 12(S)-HHT [extracellular]
   Evidence: PMID 24653705, 9831619, 5555776, 23104810

3850. Transport of 12S-HHT by Diffusion (MAR11576)
   12(S)-HHT [extracellular] -> 12(S)-HHT [cytosol]
   Evidence: PMID 17494091, 17164132, 8593700 Closed in the default model.

3851. Transport of 15-Hydroxy- (8Z, 11Z, 13E)-Eicosatrienoate, Active Transport (MAR10165)
   15(S)-HETrE [cytosol] + ATP [cytosol] + H2O [cytosol] -> ADP [cytosol] + H+ [cytosol] + Pi [cytosol] + 15(S)-HETrE [extracellular]
   Evidence: PMID 24653705, 9831619, 5555776, 23104810 Closed in the default model.

3852. Transport of 15-Hydroxy- (8Z, 11Z, 13E)-Eicosatrienoate, Active (MAR11578)
   ATP [cytosol] + H2O [cytosol] + 15(S)-HETrE [extracellular] -> 15(S)-HETrE [cytosol] + ADP [cytosol] + H+ [cytosol] + Pi [cytosol]
   Genes: SLC27A5 or SLC27A6 or SLC27A1 or SLC27A2 or SLC27A3 or SLC27A4
   Evidence: PMID 16868315, 17901542, 16357361, 17495600

3853. Transport of 15(S)-HEPE, Active Transport (MAR10171)
   15(S)-HEPE [cytosol] + ATP [cytosol] + H2O [cytosol] -> ADP [cytosol] + H+ [cytosol] + Pi [cytosol] + 15(S)-HEPE [extracellular]
   Evidence: PMID 24653705, 9831619, 5555776, 23104810 Closed in the default model.

3854. Transport of 15(S)-HEPE, Diffusion (MAR11579)
   15(S)-HEPE [extracellular] -> 15(S)-HEPE [cytosol]
   Evidence: PMID 17494091, 17164132, 8593700

3855. Transport of 14, 15-DIHETE, Active Transport (MAR10173)
   14,15-DiHETE [cytosol] + ATP [cytosol] + H2O [cytosol] -> ADP [cytosol] + H+ [cytosol] + Pi [cytosol] + 14,15-DiHETE [extracellular]
   Evidence: PMID 24653705, 9831619, 5555776, 23104810 Closed in the default model.

3856. Transport of 14, 15-DIHETE, Diffusion (MAR11580)
   14,15-DiHETE [extracellular] -> 14,15-DiHETE [cytosol]
   Evidence: PMID 17494091, 17164132, 8593700

3857. Malonate Transport, Antiport with Chloride (MAR10361)
   chloride [extracellular] + malonate [cytosol] -> chloride [cytosol] + malonate [extracellular]
   Evidence: PMID 3627105 Closed in the default model.

3858. Secretion of P-Cresol Sulfate (MAR10466)
   P-Cresol Sulfate [cytosol] -> P-Cresol Sulfate [extracellular]
   Evidence: PMID 21343587

3859. Uptake of P-Cresol Sulfate (MAR10467)
   P-Cresol Sulfate [extracellular] -> P-Cresol Sulfate [cytosol]
   Evidence: PMID 21343587 Closed in the default model.

3860. 3-Hydroxycinnamic Acid Uptake (MAR10468)
   3-Hydroxycinnamic Acid [extracellular] -> 3-Hydroxycinnamic Acid [cytosol]
   Evidence: PMID 12904817 Closed in the default model.

3861. 3-Hydroxycinanmic Acid Secretion (MAR10469)
   3-Hydroxycinnamic Acid [cytosol] -> 3-Hydroxycinnamic Acid [extracellular]
   Evidence: PMID 12904817 Closed in the default model.

3862. 3-Hydroxyphenylpropionic Acid Uptake (MAR10470)
   3-Hydroxyphenylpropionic Acid (3-Hppa) [extracellular] -> 3-Hydroxyphenylpropionic Acid (3-Hppa) [cytosol]
   Evidence: PMID 12904817, 12663291 Closed in the default model.

3863. 3-Hydroxyphenylpropionic Acid Secretion (MAR10471)
   3-Hydroxyphenylpropionic Acid (3-Hppa) [cytosol] -> 3-Hydroxyphenylpropionic Acid (3-Hppa) [extracellular]
   Evidence: PMID 12904817, 12663291 Closed in the default model.

3864. Transport of L-Normetanephrine (MAR10479)
   normetanephrine [extracellular] <-> normetanephrine [cytosol]
   Evidence: PMID 24870542

3865. L-Normetanephrine Seceretion via Secretory Vesicle (ATP Driven) (MAR11314)
   2 ATP [cytosol] + 2 H2O [cytosol] + 3 normetanephrine [cytosol] -> 2 ADP [cytosol] + 2 H+ [cytosol] + 2 Pi [cytosol] + 3 normetanephrine [extracellular]
   Evidence: PMID 21749716
   MetaNetX MNXR102002 Closed in the default model.

3866. N-Acetylneuraminate Proton Symport (MAR11308), EC 3.1.4.12
   H+ [extracellular] + N-acetylneuraminate [extracellular] -> H+ [cytosol] + N-acetylneuraminate [cytosol]
   Evidence: PMID 21749716
   Rhea 28989, 28987; MetaNetX MNXR95291 Closed in the default model.

3867. N-Acetylneuraminate Export (MAR11323)
   N-acetylneuraminate [cytosol] -> N-acetylneuraminate [extracellular]
   Evidence: PMID 25901891
   Rhea 28992, 28991

3868. Transport of 1-Phosphatidyl-1D-Myo-Inositol (MAR11583)
   PI pool [cytosol] -> PI pool [extracellular]
   Evidence: PMID 8145081 Closed in the default model.

3869. Transport of 1-Phosphatidyl-1D-Myo-Inositol, Vescicular (MAR11649), EC 3.6.3.44, 3.6.3.1
   PI pool [extracellular] -> PI pool [cytosol]
   Evidence: PMID 10856719

3870. Transport of 1-Palmitoylglycerophosphoinositol (MAR11584)
   1-Palmitoylglycerophosphoinositol [cytosol] -> 1-Palmitoylglycerophosphoinositol [extracellular]
   Evidence: PMID 8145081 Closed in the default model.

3871. Transport of 1-Palmitoylglycerophosphoinositol, Vescicular (MAR11651)
   1-Palmitoylglycerophosphoinositol [extracellular] -> 1-Palmitoylglycerophosphoinositol [cytosol]
   Evidence: PMID 10856719 Closed in the default model.

3872. Transport of 1-Arachidonoylglycerophosphoinositol (MAR11585)
   1-Arachidonoylglycerophosphoinositol [cytosol] -> 1-Arachidonoylglycerophosphoinositol [extracellular]
   Evidence: PMID 8145081 Closed in the default model.

3873. Transport of 1-Arachidonoylglycerophosphoinositol, Vescicular (MAR11650)
   1-Arachidonoylglycerophosphoinositol [extracellular] -> 1-Arachidonoylglycerophosphoinositol [cytosol]
   Evidence: PMID 10856719 Closed in the default model.

3874. Transport of 1-Stearoylglycerophosphoinositol (MAR11586)
   1-Stearoylglycerophosphoinositol [cytosol] -> 1-Stearoylglycerophosphoinositol [extracellular]
   Evidence: PMID 8145081 Closed in the default model.

3875. Transport of 1-Stearoylglycerophosphoinositol, Vescicular (MAR11652)
   1-Stearoylglycerophosphoinositol [extracellular] -> 1-Stearoylglycerophosphoinositol [cytosol]
   Evidence: PMID 10856719 Closed in the default model.

3876. Transport of 1-Docosahexenoylglycerophosphocholine (Delta 4, 7, 10, 13, 16, 19), Sn1-Lpc (22:6) (MAR11587), EC 3.6.3.44, 3.6.3.1
   ATP [cytosol] + H2O [cytosol] + 1-Docosahexenoylglycerophosphocholine (Delta 4, 7, 10, 13, 16, 19), Sn1-Lpc (22:6) [cytosol] -> ADP [cytosol] + H+ [cytosol] + Pi [cytosol] + 1-Docosahexenoylglycerophosphocholine (Delta 4, 7, 10, 13, 16, 19), Sn1-Lpc (22:6) [extracellular]
   Genes: ABCB4 or ATP8B1 or ATP8B2 or ABCA1 or ATP10A
   Evidence: PMID 9070263, 11355874, 25947375 Closed in the default model.

3877. Transport of 1-Docosahexenoylglycerophosphocholine (Delta 4, 7, 10, 13, 16, 19), Sn1-Lpc (22:6), Vescicular (MAR11674), EC 3.6.3.44, 3.6.3.1
   1-Docosahexenoylglycerophosphocholine (Delta 4, 7, 10, 13, 16, 19), Sn1-Lpc (22:6) [extracellular] -> 1-Docosahexenoylglycerophosphocholine (Delta 4, 7, 10, 13, 16, 19), Sn1-Lpc (22:6) [cytosol]
   Evidence: PMID 10856719 Closed in the default model.

3878. Transport of 2-Linoleoylglycerophosphocholine (MAR11588), EC 3.6.3.44, 3.6.3.1
   ATP [cytosol] + H2O [cytosol] + 2-Linoleoylglycerophosphocholine [cytosol] -> ADP [cytosol] + H+ [cytosol] + Pi [cytosol] + 2-Linoleoylglycerophosphocholine [extracellular]
   Genes: ABCB4 or ATP8B1 or ATP8B2 or ABCA1 or ATP10A
   Evidence: PMID 9070263, 11355874, 25947375 Closed in the default model.

3879. Transport of 2-Linoleoylglycerophosphocholine, Vescicular (MAR11653)
   2-Linoleoylglycerophosphocholine [extracellular] -> 2-Linoleoylglycerophosphocholine [cytosol]
   Evidence: PMID 10856719 Closed in the default model.

3880. Transport of 2-Oleoylglycerophosphocholine (MAR11589), EC 3.6.3.44, 3.6.3.1
   ATP [cytosol] + H2O [cytosol] + 2-Oleoylglycerophosphocholine [cytosol] -> ADP [cytosol] + H+ [cytosol] + Pi [cytosol] + 2-Oleoylglycerophosphocholine [extracellular]
   Genes: ABCB4 or ATP8B1 or ATP8B2 or ABCA1 or ATP10A
   Evidence: PMID 9070263, 11355874, 25947375 Closed in the default model.

3881. Transport of 2-Oleoylglycerophosphocholine, Vescicular (MAR11654)
   2-Oleoylglycerophosphocholine [extracellular] -> 2-Oleoylglycerophosphocholine [cytosol]
   Evidence: PMID 10856719 Closed in the default model.

3882. Transport of 2-Stearoylglycerophosphocholine (MAR11590), EC 3.6.3.44, 3.6.3.1
   ATP [cytosol] + H2O [cytosol] + 2-Stearoylglycerophosphocholine [cytosol] -> ADP [cytosol] + H+ [cytosol] + Pi [cytosol] + 2-Stearoylglycerophosphocholine [extracellular]
   Genes: ABCB4 or ATP8B1 or ATP8B2 or ABCA1 or ATP10A
   Evidence: PMID 9070263, 11355874, 25947375 Closed in the default model.

3883. Transport of 2-Stearoylglycerophosphocholine, Vescicular (MAR11655)
   2-Stearoylglycerophosphocholine [extracellular] -> 2-Stearoylglycerophosphocholine [cytosol]
   Evidence: PMID 10856719 Closed in the default model.

3884. Transport of 1-Arachidonoyl-Glycero-3-Phosphocholine (MAR11591), EC 3.6.3.44, 3.6.3.1
   ATP [cytosol] + H2O [cytosol] + 1-Arachidonoyl-Glycero-3-Phosphocholine [cytosol] -> ADP [cytosol] + H+ [cytosol] + Pi [cytosol] + 1-Arachidonoyl-Glycero-3-Phosphocholine [extracellular]
   Genes: ABCB4 or ATP8B1 or ATP8B2 or ABCA1 or ATP10A
   Evidence: PMID 9070263, 11355874, 25947375 Closed in the default model.

3885. Transport of 1-Arachidonoyl-Glycero-3-Phosphocholine, Vescicular (MAR11656)
   1-Arachidonoyl-Glycero-3-Phosphocholine [extracellular] -> 1-Arachidonoyl-Glycero-3-Phosphocholine [cytosol]
   Evidence: PMID 10856719 Closed in the default model.

3886. Transport of 1-Docosahexaenoylglycerophosphocholine (MAR11592), EC 3.6.3.44, 3.6.3.1
   ATP [cytosol] + H2O [cytosol] + 1-Docosahexaenoylglycerophosphocholine [cytosol] -> ADP [cytosol] + H+ [cytosol] + Pi [cytosol] + 1-Docosahexaenoylglycerophosphocholine [extracellular]
   Genes: ABCB4 or ATP8B1 or ATP8B2 or ABCA1 or ATP10A
   Evidence: PMID 9070263, 11355874, 25947375 Closed in the default model.

3887. Transport of 1-Docosahexaenoylglycerophosphocholine, Vescicular (MAR11657)
   1-Docosahexaenoylglycerophosphocholine [extracellular] -> 1-Docosahexaenoylglycerophosphocholine [cytosol]
   Evidence: PMID 10856719 Closed in the default model.

3888. Transport of 1-Eicosadienoylglycerophosphocholine (Delta 11, 14) (MAR11593), EC 3.6.3.44, 3.6.3.1
   ATP [cytosol] + H2O [cytosol] + 1-Eicosadienoylglycerophosphocholine (Delta 11,14) [cytosol] -> ADP [cytosol] + H+ [cytosol] + Pi [cytosol] + 1-Eicosadienoylglycerophosphocholine (Delta 11,14) [extracellular]
   Genes: ABCB4 or ATP8B1 or ATP8B2 or ABCA1 or ATP10A
   Evidence: PMID 9070263, 11355874, 25947375 Closed in the default model.

3889. Transport of 1-Eicosadienoylglycerophosphocholine (Delta 11, 14), Vescicular (MAR11658)
   1-Eicosadienoylglycerophosphocholine (Delta 11,14) [extracellular] -> 1-Eicosadienoylglycerophosphocholine (Delta 11,14) [cytosol]
   Evidence: PMID 10856719 Closed in the default model.

3890. Transport of 1-Eicosatrienoylglycerophosphocholine (Delta 11, 14, 17) (MAR11594), EC 3.6.3.44, 3.6.3.1
   ATP [cytosol] + H2O [cytosol] + 1-Eicosatrienoylglycerophosphocholine (Delta 11, 14, 17) [cytosol] -> ADP [cytosol] + H+ [cytosol] + Pi [cytosol] + 1-Eicosatrienoylglycerophosphocholine (Delta 11, 14, 17) [extracellular]
   Genes: ABCB4 or ATP8B1 or ATP8B2 or ABCA1 or ATP10A
   Evidence: PMID 9070263, 11355874, 25947375 Closed in the default model.

3891. Transport of 1-Eicosatrienoylglycerophosphocholine (Delta 11, 14, 17), Vescicular (MAR11659)
   1-Eicosatrienoylglycerophosphocholine (Delta 11, 14, 17) [extracellular] -> 1-Eicosatrienoylglycerophosphocholine (Delta 11, 14, 17) [cytosol]
   Evidence: PMID 10856719 Closed in the default model.

3892. Transport of 1-Heptadecanoylglycerophosphocholine (MAR11595), EC 3.6.3.44, 3.6.3.1
   ATP [cytosol] + H2O [cytosol] + 1-Heptadecanoylglycerophosphocholine [cytosol] -> ADP [cytosol] + H+ [cytosol] + Pi [cytosol] + 1-Heptadecanoylglycerophosphocholine [extracellular]
   Genes: ABCB4 or ATP8B1 or ATP8B2 or ABCA1 or ATP10A
   Evidence: PMID 9070263, 11355874, 25947375 Closed in the default model.

3893. Transport of 1-Heptadecanoylglycerophosphocholine, Vescicular (MAR11660)
   1-Heptadecanoylglycerophosphocholine [extracellular] -> 1-Heptadecanoylglycerophosphocholine [cytosol]
   Evidence: PMID 10856719 Closed in the default model.

3894. Transport of 1-Linoleoylglycerophosphocholine (Delta 9, 12) (MAR11596), EC 3.6.3.44, 3.6.3.1
   ATP [cytosol] + H2O [cytosol] + 1-Linoleoylglycerophosphocholine (Delta 9,12) [cytosol] -> ADP [cytosol] + H+ [cytosol] + Pi [cytosol] + 1-Linoleoylglycerophosphocholine (Delta 9,12) [extracellular]
   Genes: ABCB4 or ATP8B1 or ATP8B2 or ABCA1 or ATP10A
   Evidence: PMID 9070263, 11355874, 25947375 Closed in the default model.

3895. Transport of 1-Linoleoylglycerophosphocholine (Delta 9, 12), Vescicular (MAR11661), EC 3.6.3.44, 3.6.3.1
   1-Linoleoylglycerophosphocholine (Delta 9,12) [extracellular] -> 1-Linoleoylglycerophosphocholine (Delta 9,12) [cytosol]
   Evidence: PMID 10856719 Closed in the default model.

3896. Transport of 1-Myristoylglycerophosphocholine (MAR11597), EC 3.6.3.44, 3.6.3.1
   ATP [cytosol] + H2O [cytosol] + 1-Myristoylglycerophosphocholine [cytosol] -> ADP [cytosol] + H+ [cytosol] + Pi [cytosol] + 1-Myristoylglycerophosphocholine [extracellular]
   Genes: ABCB4 or ATP8B1 or ATP8B2 or ABCA1 or ATP10A
   Evidence: PMID 9070263, 11355874, 25947375 Closed in the default model.

3897. Transport of 1-Myristoylglycerophosphocholine, Vescicular (MAR11662)
   1-Myristoylglycerophosphocholine [extracellular] -> 1-Myristoylglycerophosphocholine [cytosol]
   Evidence: PMID 10856719 Closed in the default model.

3898. Transport of 1-Pentadecanoylglycerophosphocholine, Sn1-Lpc (15:0) (MAR11598), EC 3.6.3.44, 3.6.3.1
   ATP [cytosol] + H2O [cytosol] + 1-Pentadecanoylglycerophosphocholine, Sn1-Lpc (15:0) [cytosol] -> ADP [cytosol] + H+ [cytosol] + Pi [cytosol] + 1-Pentadecanoylglycerophosphocholine, Sn1-Lpc (15:0) [extracellular]
   Genes: ABCB4 or ATP8B1 or ATP8B2 or ABCA1 or ATP10A
   Evidence: PMID 9070263, 11355874, 25947375 Closed in the default model.

3899. Transport of 1-Pentadecanoylglycerophosphocholine, Sn1-Lpc (15:0), Vescicular (MAR11663)
   1-Pentadecanoylglycerophosphocholine, Sn1-Lpc (15:0) [extracellular] -> 1-Pentadecanoylglycerophosphocholine, Sn1-Lpc (15:0) [cytosol]
   Evidence: PMID 10856719 Closed in the default model.

3900. Transport of 1-Octadeca-Trienoylglycerophosphocholine, Sn1-Lpc (18:3, Delta 9, 12, 15) (MAR11599), EC 3.6.3.44, 3.6.3.1
   ATP [cytosol] + H2O [cytosol] + 1-Octadeca-Trienoylglycerophosphocholine, Sn1-Lpc (18:3, Delta 9, 12, 15) [cytosol] -> ADP [cytosol] + H+ [cytosol] + Pi [cytosol] + 1-Octadeca-Trienoylglycerophosphocholine, Sn1-Lpc (18:3, Delta 9, 12, 15) [extracellular]
   Genes: ABCB4 or ATP8B1 or ATP8B2 or ABCA1 or ATP10A
   Evidence: PMID 9070263, 11355874, 25947375 Closed in the default model.

3901. Transport of 1-Octadeca-Trienoylglycerophosphocholine, Sn1-Lpc (18:3, Delta 9, 12, 15), Vescicular (MAR11664)
   1-Octadeca-Trienoylglycerophosphocholine, Sn1-Lpc (18:3, Delta 9, 12, 15) [extracellular] -> 1-Octadeca-Trienoylglycerophosphocholine, Sn1-Lpc (18:3, Delta 9, 12, 15) [cytosol]
   Evidence: PMID 10856719 Closed in the default model.

3902. Transport of 1-Octadeca-Trienoylglycerophosphocholine, Sn1-Lpc (18:3, Delta 6, 9, 12) (MAR11600), EC 3.6.3.44, 3.6.3.1
   ATP [cytosol] + H2O [cytosol] + 1-Octadeca-Trienoylglycerophosphocholine, Sn1-Lpc (18:3, Delta 6, 9, 12) [cytosol] -> ADP [cytosol] + H+ [cytosol] + Pi [cytosol] + 1-Octadeca-Trienoylglycerophosphocholine, Sn1-Lpc (18:3, Delta 6, 9, 12) [extracellular]
   Genes: ABCB4 or ATP8B1 or ATP8B2 or ABCA1 or ATP10A
   Evidence: PMID 9070263, 11355874, 25947375 Closed in the default model.

3903. Transport of 1-Octadeca-Trienoylglycerophosphocholine, Sn1-Lpc (18:3, Delta 6, 9, 12), Vescicular (MAR11665)
   1-Octadeca-Trienoylglycerophosphocholine, Sn1-Lpc (18:3, Delta 6, 9, 12) [extracellular] -> 1-Octadeca-Trienoylglycerophosphocholine, Sn1-Lpc (18:3, Delta 6, 9, 12) [cytosol]
   Evidence: PMID 10856719 Closed in the default model.

3904. Transport of 1-NoNADecanoylglycerophosphocholine, Sn1-Lpc (19:0) (MAR11601), EC 3.6.3.44, 3.6.3.1
   ATP [cytosol] + H2O [cytosol] + 1-Nonadecanoylglycerophosphocholine, Sn1-Lpc (19:0) [cytosol] -> ADP [cytosol] + H+ [cytosol] + Pi [cytosol] + 1-Nonadecanoylglycerophosphocholine, Sn1-Lpc (19:0) [extracellular]
   Genes: ABCB4 or ATP8B1 or ATP8B2 or ABCA1 or ATP10A
   Evidence: PMID 9070263, 11355874, 25947375 Closed in the default model.